MEintmetabat1363Balanced (celawson87/reverseEcology): Auxin biosynthesis|Tryptophan synthesis
Organism: an organism or community that the file does not name
4 reactions and 3 genes.

- Indoleglycerol phosphate ⇌ Glyceraldehyde3-phosphate + indol in the cytoplasm. (1S,2R)-1-C-(indol-3-yl)glycerol 3-phosphate (EC 4.1.2.8, 4.2.1.20), encoded by kb|g.236098.CDS.611 and kb|g.236098.CDS.612.
- indol + L-Serine → H2O + L-Tryptophan in the cytoplasm. L-Serine hydro-lyase (adding indoleglycerol-phosphate) (EC 4.2.1.20), encoded by kb|g.236098.CDS.611 and kb|g.236098.CDS.612.
- Indoleglycerol phosphate + L-Serine → H2O + Glyceraldehyde3-phosphate + L-Tryptophan in the cytoplasm. L-Serine hydro-lyase (adding indoleglycerol-phosphate) (EC 4.2.1.20), encoded by kb|g.236098.CDS.611 and kb|g.236098.CDS.612.
- PPi + N-5-phosphoribosyl-anthranilate → PRPP + Anthranilate in the cytoplasm. N-(5-Phospho-D-ribosyl)anthranilate:pyrophosphate (EC 2.4.2.18), encoded by kb|g.236098.CDS.421.

Genes: kb|g.236098.CDS.611, kb|g.236098.CDS.612, kb|g.236098.CDS.421